One subsystem of AGORA2 Staphylococcus aureus subsp aureus 21266, a genome-scale metabolic model of Staphylococcus aureus subsp aureus 21266, version 2.01: 20 reactions and 19 genes.

1. Deoxyribokinase, EC 2.7.1.15
   ATP + 2-deoxy-D-ribose → 2-deoxy-D-ribose 5-phosphate(2-) + ADP + H+  (cytosol)
   Genes: SA21266_RS16510

2. 2-Deoxy-D-ribose-5-phosphate acetaldehyde-lyase, EC 4.1.2.4
   2-deoxy-D-ribose 5-phosphate(2-) ⇌ Acetaldehyde + Glyceraldehyde 3-phosphate  (cytosol)
   Genes: SA21266_RS06925 or SA21266_RS14190

3. Transaldolase, EC 2.2.1.2
   Glyceraldehyde 3-phosphate + Sedoheptulose 7-phosphate ⇌ D-Erythrose 4-phosphate + D-Fructose 6-phosphate  (cytosol)
   Genes: 904747.3.982_41.peg

4. Sedoheptulose 1,7-bisphosphate D-glyceraldehyde-3-phosphate-lyase, EC 4.1.2.13
   Sedoheptulose 1,7-bisphosphate ⇌ Dihydroxyacetone phosphate + D-Erythrose 4-phosphate  (cytosol)
   Genes: SA21266_RS03995 or SA21266_RS05525

5. Transketolase, EC 2.2.1.1
   D-Erythrose 4-phosphate + D-xylulose 5-phosphate(2-) ⇌ D-Fructose 6-phosphate + Glyceraldehyde 3-phosphate  (cytosol)
   Genes: 904747.3.1207_42.peg

6. Transketolase, EC 2.2.1.1
   alpha-D-Ribose 5-phosphate + D-xylulose 5-phosphate(2-) ⇌ Glyceraldehyde 3-phosphate + Sedoheptulose 7-phosphate  (cytosol)
   Genes: 904747.3.1207_42.peg

7. ATPSedoheptulose 7-phosphate 1-phosphotransferase, EC 2.7.1.11
   ATP + Sedoheptulose 7-phosphate → ADP + H+ + Sedoheptulose 1,7-bisphosphate  (cytosol)
   Genes: SA21266_RS08460

8. 2-Deoxy-D-Ribose 1-Phosphate 1, 5-Phosphomutase Ec:5.4.2.7
   2-Deoxy-D-ribose 1-phosphate ⇌ 2-deoxy-D-ribose 5-phosphate(2-)  (cytosol)
   Genes: SA21266_RS17150

9. glucose 6-phosphate dehydrogenase
   D-Glucose 6-phosphate + NADP+ → 6-phospho-D-glucono-1,5-lactone + H+ + NADPH  (cytosol)
   Genes: SA21266_RS09175

10. 6-Phosphogluconolactonase, EC 3.1.1.31
   6-phospho-D-glucono-1,5-lactone + H2O → 6-Phospho-D-gluconate + H+  (cytosol)
   Genes: 904747.3.2253_32.peg

11. Phosphogluconate Dehydrogenase, EC 1.1.1.351, 1.1.1.44
   6-Phospho-D-gluconate + NADP+ → CO2 + NADPH + D-ribulose 5-phosphate(2-)  (cytosol)
   Genes: 904747.3.1031_18.peg

12. Ribulose 5-Phosphate 3-Epimerase, EC 5.1.3.1
   D-ribulose 5-phosphate(2-) ⇌ D-xylulose 5-phosphate(2-)  (cytosol)
   Genes: SA21266_RS10705

13. Ribose-5-Phosphate Isomerase, EC 5.3.1.6
   alpha-D-Ribose 5-phosphate ⇌ D-ribulose 5-phosphate(2-)  (cytosol)
   Genes: SA21266_RS12870

14. gluconokinase, EC 2.7.1.12
   ATP + D-gluconate → 6-Phospho-D-gluconate + ADP + H+  (cytosol)
   Genes: SA21266_RS05005

15. Phosphopentomutase, EC 5.4.2.-, 5.4.2.2, 5.4.2.7
   alpha-D-Ribose 1-phosphate ⇌ alpha-D-Ribose 5-phosphate  (cytosol)
   Genes: SA21266_RS17150

16. Phosphoribosylpyrophosphate Synthetase, EC 2.7.6.1
   ATP + alpha-D-Ribose 5-phosphate ⇌ AMP + H+ + 5-Phospho-alpha-D-ribose 1-diphosphate  (cytosol)
   Genes: SA21266_RS05820

17. Ribokinase, EC 2.7.1.15
   ATP + D-ribose → ADP + H+ + alpha-D-Ribose 5-phosphate  (cytosol)
   Genes: SA21266_RS16510

18. D-Ribulokinase, EC 2.7.1.47
   ATP + D-ribulose → ADP + H+ + D-ribulose 5-phosphate(2-)  (cytosol)
   Genes: SA21266_RS13865

19. L-ribulokinase (L-ribulose), EC 2.7.1.16
   ATP + L-Ribulose → ADP + H+ + L-Ribulose 5-phosphate  (cytosol)
   Genes: SA21266_RS13865

20. Xylitol Dehydrogenase (D-Xyulose-Forming), EC 1.1.1.9
   NAD+ + xylitol ⇌ H+ + NADH + D-xylulose  (cytosol)
   Genes: SA21266_RS16595 or SA21266_RS16575

Subsystem: Pentose phosphate pathway